Phenylalanine metabolism in Clostridium glycolicum ATCC 14880 = DSM 1288
Subsystem of AGORA 1.03 Clostridium glycolicum ATCC 14880 = DSM 1288, a genome-scale metabolic model of Clostridium glycolicum ATCC 14880 = DSM 1288. It holds 11 reactions and 21 genes.

1. 3-deoxy-D-arabino-heptulosonate 7-phosphate synthetase, EC 2.5.1.54
   D-Erythrose 4-phosphate + H2O + Phosphoenolpyruvate -> 2-Dehydro-3-deoxy-D-arabino-heptonate 7-phosphate + phosphate  (cytosol)
   Genes: unknown gene and (g.207085.CDS.287 or g.207085.CDS.594 or g.207085.CDS.3153) and unknown gene

2. 3-dehydroquinate synthase, EC 4.2.3.4
   2-Dehydro-3-deoxy-D-arabino-heptonate 7-phosphate -> 3-Dehydroquinate + phosphate  (cytosol)
   Genes: g.207085.CDS.49

3. 3-dehydroquinate dehydratase, irreversible, EC 4.2.1.10
   3-Dehydroquinate -> 3-Dehydroshikimate + H2O  (cytosol)
   Genes: g.207085.CDS.1986

4. shikimate dehydrogenase, EC 1.1.1.25, 1.1.1.282
   3-Dehydroshikimate + H+ + NADPH <-> NADP+ + Shikimate  (cytosol)
   Genes: g.207085.CDS.2217

5. shikimate kinase, EC 2.7.1.71
   ATP + Shikimate -> ADP + H+ + Shikimate 5-phosphate  (cytosol)

6. 3-phosphoshikimate 1-carboxyvinyltransferase, EC 2.5.1.19
   Phosphoenolpyruvate + Shikimate 5-phosphate <-> 5-O-(1-Carboxyvinyl)-3-phosphoshikimate + phosphate  (cytosol)
   Genes: 1121315.3.peg.2523 or 1121315.3.peg.3455

7. chorismate synthase, EC 4.2.3.5
   5-O-(1-Carboxyvinyl)-3-phosphoshikimate -> chorismate + phosphate  (cytosol)
   Genes: 1121315.3.peg.2522 or 1121315.3.peg.3453

8. chorismate mutase, EC 5.4.99.5
   chorismate -> Prephenate  (cytosol)
   Genes: 1121315.3.peg.1425 or 1121315.3.peg.2521

9. L-arogenate:2-oxoglutarate aminotransferase
   L-Arogenate + Oxaloacetate <-> L-aspartate(1-) + Prephenate  (cytosol)
   Genes: 1121315.3.peg.1444 or 1121315.3.peg.1973 or 1121315.3.peg.2329 or 1121315.3.peg.2704 or 1121315.3.peg.2838 or 1121315.3.peg.2959 or 1121315.3.peg.336 or 1121315.3.peg.3615 or 1121315.3.peg.7

10. prephenate dehydratase, EC 4.2.1.51, 4.2.1.91
   H+ + Prephenate -> CO2 + H2O + keto-phenylpyruvate  (cytosol)
   Genes: 1121315.3.peg.2521

11. Phenylalanine Transaminase, EC 2.6.1.1, 2.6.1.5, 2.6.1.57
   2-Oxoglutarate + L-phenylalanine <-> L-glutamate(1-) + keto-phenylpyruvate  (cytosol)
   Genes: 1121315.3.peg.2329